AGORA 1.03 Staphylococcus capitis QN1: Oxidative phosphorylation
Organism: Staphylococcus capitis QN1
3 reactions and 5 genes.

1. Cytochrome Cbb3 oxidase (Ubiquinol)
   4 H+ [cytosol] + 0.5 O2 [cytosol] + Ubiquinol-8 [cytosol] -> H2O [cytosol] + 4 H+ [extracellular space] + Ubiquinone-8 [cytosol]
   Genes: 1189311.3.peg.2101 and 1189311.3.peg.2102 and 1189311.3.peg.2103 and 1189311.3.peg.2104

2. Cytochrome oxidase, proton pump (Menaquinol)
   4 H+ [cytosol] + Menaquinol 8 [cytosol] + 0.5 O2 [cytosol] -> H2O [cytosol] + 4 H+ [extracellular space] + Menaquinone 8 [cytosol]
   Genes: 1189311.3.peg.2101 and 1189311.3.peg.2102 and 1189311.3.peg.2103 and 1189311.3.peg.2104

3. Inorganic Diphosphatase, EC 3.6.1.1
   H2O + Diphosphate -> H+ + 2 phosphate  (cytosol)
   Genes: g.25284.CDS.1251